Result_N_pharaonis_iOG654 (ankueken/SCC): Alanine, aspartate and glutamate metabolism
Organism: an organism or community that the file does not name
22 reactions.
The model file names no subsystems; reactions are grouped by the subsystem or pathway that their identifiers have in BiGG, VMH, KEGG or MetaCyc, so a group may be only a fragment of its pathway.

- 2 H2O + NADP+ + (S)-1-Pyrroline-5-carboxylate => NADPH + L-Glutamate + H+. L-1-Pyrroline-5-carboxylate:NAD+ oxidoreductase, no gene assigned.
- L-Glutamate + Oxaloacetate => L-Aspartate + 2-Oxoglutarate. L-Aspartate:2-oxoglutarate aminotransferase, no gene assigned.
- L-Aspartate + 2-Oxoglutarate => L-Glutamate + Oxaloacetate. L-Aspartate:2-oxoglutarate aminotransferase, no gene assigned.
- L-Glutamate + Pyruvate => L-Alanine + 2-Oxoglutarate. L-Alanine:2-oxoglutarate aminotransferase, no gene assigned.
- 4-Aminobutanoate + 2-Oxoglutarate => Succinate semialdehyde + L-Glutamate. 4-Aminobutanoate:2-oxoglutarate aminotransferase, no gene assigned.
- L-Glutamate + H+ => CO2 + 4-Aminobutanoate. L-Glutamate 1-carboxy-lyase, no gene assigned.
- H2O + NADP+ + L-Glutamate => NH3 + NADPH + 2-Oxoglutarate + 2 H+. L-Glutamate:NADP+ oxidoreductase (deaminating), no gene assigned.
- L-Alanine + 2-Oxoglutarate => L-Glutamate + Pyruvate. L-Alanine:2-oxoglutarate aminotransferase, no gene assigned.
- NH3 + ATP + L-Glutamate => ADP + Orthophosphate + L-Glutamine. L-Glutamate:ammonia ligase (ADP-forming), no gene assigned.
- D-Fructose 6-phosphate + L-Glutamine => D-Glucosamine 6-phosphate + L-Glutamate + H+. L-Glutamine:D-fructose-6-phosphate aminotransferase (hexose, no gene assigned.
- H2O + ATP + L-Aspartate + L-Glutamine => Pyrophosphate + L-Glutamate + AMP + 3 H+ + L-Asparagine. L-aspartate:L-glutamine amido-ligase (AMP-forming), no gene assigned.
- H2O + L-Asparagine => NH3 + L-Aspartate. L-Asparagine amidohydrolase, no gene assigned.
- H2O + Oxygen + L-Aspartate => NH3 + H2O2 + Oxaloacetate + H+. L-Aspartic acid:oxygen oxidoreductase (deaminating), no gene assigned.
- ATP + L-Citrulline + L-Aspartate => Pyrophosphate + N-(L-Arginino)succinate + AMP + 2 H+. L-Citrulline:L-aspartate ligase (AMP-forming), no gene assigned.
- N-(L-Arginino)succinate => Fumarate + L-Arginine. N-(L-Argininosuccinate) arginie-lyase, no gene assigned.
- Fumarate + L-Arginine => N-(L-Arginino)succinate. N-(L-Argininosuccinate) arginie-lyase, no gene assigned.
- NH3 + NADPH + 2-Oxoglutarate + 2 H+ => H2O + NADP+ + L-Glutamate. L-Glutamate:NADP+ oxidoreductase (deaminating), no gene assigned.
- Succinate semialdehyde + H2O + NAD+ => NADH + Succinate + 2 H+. Succinate-semialdehyde:NAD+ oxidoreductase, no gene assigned.
- Succinate semialdehyde + H2O + NADP+ => NADPH + Succinate + 2 H+. Succinate-semialdehyde:NADP+ oxidoreductase, no gene assigned.
- Glyoxylate + L-Alanine => Pyruvate + Glycine. L-Alanine:glyoxylate aminotransferase, no gene assigned.
- 2 H2O + NAD+ + (S)-1-Pyrroline-5-carboxylate => NADH + L-Glutamate + H+. L-1-Pyrroline-5-carboxylate:NAD+ oxidoreductase, no gene assigned.
- CO2 + NH3 + H2O + 2 ATP => 2 ADP + Orthophosphate + 2 H+ + Carbamoyl phosphate. Carbon-dioxide:ammonia ligase, no gene assigned.